Cardiolipin Biosynthesis CL(15:0/a-15:0/i-16:0/i-17:0) (SMP0222538)

Organism: Homo sapiens
Category: Metabolite Pathway / Metabolic

Description:
Cardiolipin (CL) is an important component of the inner mitochondrial membrane where it constitutes about 20% of the total lipid composition. It is essential for the optimal function of numerous enzymes that are involved in mitochondrial energy metabolism (Wikipedia). Cardiolipin biosynthesis occurs mainly in the mitochondria, but there also exists an alternative synthesis route for CDP-diacylglycerol that takes place in the endoplasmic reticulum. This second route may supplement this pathway. All membrane-localized enzymes are coloured dark green in the image. First, dihydroxyacetone phosphate (or glycerone phosphate) from glycolysis is used by the cytosolic enzyme glycerol-3-phosphate dehydrogenase [NAD(+)] to synthesize sn-glycerol 3-phosphate. Second, the mitochondrial outer membrane enzyme glycerol-3-phosphate acyltransferase esterifies an acyl-group to the sn-1 position of sn-glycerol 3-phosphate to form 1-acyl-sn-glycerol 3-phosphate (lysophosphatidic acid or LPA). Third, the enzyme 1-acyl-sn-glycerol-3-phosphate acyltransferase converts LPA into phosphatidic acid (PA or 1,2-diacyl-sn-glycerol 3-phosphate) by esterifying an acyl-group to the sn-2 position of the glycerol backbone. PA is then transferred to the inner mitochondrial membrane to continue cardiolipin synthesis. Fourth, magnesium-dependent phosphatidate cytidylyltransferase catalyzes the conversion of PA into CDP-diacylglycerol. Fifth, CDP-diacylglycerol--glycerol-3-phosphate 3-phosphatidyltransferase synthesizes phosphatidylglycerophosphate (PGP). Sixth, phosphatidylglycerophosphatase and protein-tyrosine phosphatase dephosphorylates PGP to form phosphatidylglycerol (PG). Last, cardiolipin synthase catalyzes the synthesis of cardiolipin by transferring a phosphatidyl group from a second CDP-diacylglycerol to PG. It requires a divalent metal cation cofactor.

Proteins:
Glycerol-3-phosphate dehydrogenase [NAD(+)], cytoplasmic (GPD1, P21695); 1-Acyl-sn-glycerol-3-phosphate acyltransferase epsilon (AGPAT5, Q9NUQ2); Phosphatidate cytidylyltransferase 2 (CDS2, O95674); CDP-diacylglycerol--glycerol-3-phosphate 3-phosphatidyltransferase, mitochondrial (PGS1, Q32NB8); Phosphatidylglycerophosphatase and protein-tyrosine phosphatase 1 (PTPMT1, Q8WUK0); Cardiolipin synthase (CRLS1, Q9UJA2); Glycerol-3-phosphate acyltransferase

Genes in the diagram:
GPAM

Metabolites:
CDP-DG(15:0/15:0); Coenzyme A; Cytidine monophosphate; Cytidine triphosphate; Dihydroxyacetone phosphate; Glycerol 3-phosphate; Hydrogen Ion; LysoPA(15:0/0:0); NAD; NADH; Oleoyl-CoA; PA(15:0/15:0); PG(16:0/16:0); PGP(15:0/15:0); Phosphate; Pyrophosphate; Tetradecanoyl-CoA ; Water

Reactions among these elements:
1. Dihydroxyacetone phosphate + NADH => Glycerol 3-phosphate + NAD; catalysed by Glycerol-3-phosphate dehydrogenase [NAD(+)], cytoplasmic (GPD1)
2. CDP-DG(15:0/15:0) + Glycerol 3-phosphate => PGP(15:0/15:0) + Cytidine monophosphate; catalysed by CDP-diacylglycerol--glycerol-3-phosphate 3-phosphatidyltransferase, mitochondrial

References:
PMID 16678169, PMID 21173190, PMID 22409430, PMID 18238778, PMID 16460752, PMID 24549054, PMID 7772607, PMID 14702039, PMID 17974005